RNA degradation - Streptococcus thermophilus ND03
KEGG pathway stn03018
Organism: Streptococcus thermophilus ND03 (Prokaryotes > Bacteria > Bacilli > Streptococcus)
Derived from the reference map by orthology, which does not show that the pathway is active here.
Class: Genetic Information Processing > Folding, sorting and degradation

Genes:
- STND_0634: Enolase [K01689; EC 4.2.1.11]
- STND_0086: Polyribonucleotide nucleotidyltransferase [K00962; EC 2.7.7.8]
- STND_0624: Exoribonuclease R [K12573; EC 3.1.13.1]
- STND_1502: ATP-dependent RNA helicase, dead/deah box family [K05592; EC 5.6.2.7]
- STND_0400: Hydrolase HAD superfamily [K18682; EC 3.1.-.-]
- STND_1710: mRNA degradation ribonuclease J1/J2, metallo-beta-lactamase superfamily enzyme [K12574; EC 3.1.-.-]
- STND_1121: Metallo-beta-lactamase superfamily protein [K12574; EC 3.1.-.-]
- STND_1133: 6-phosphofructokinase [K00850; EC 2.7.1.11]
- STND_0121: Hsp70-like protein [K04043]
- STND_0205: 60 kDa chaperonin [K04077; EC 5.6.1.7]
